# Glycerolipid metabolism - Acinetobacter baumannii BJAB0868
KEGG pathway abaj00561
Organism: Acinetobacter baumannii BJAB0868 (Prokaryotes > Bacteria > other Gammaproteobacteria > Acinetobacter)
Genes are placed on KEGG's reference pathway by orthology. The organism may not use every step.
Only part of this genome's gene assignments is listed here.
Class: Metabolism > Lipid metabolism

[Acylglycerol degradation (module M00098, partly present)]
Step 1: Triacylglycerol => 1,2-Diacyl-sn-glycerol. Triacylglycerol + H2O <=> 1,2-Diacyl-sn-glycerol + Fatty acid (R02250, EC 3.1.1.3). Catalysed by triacylglycerol lipase: BJAB0868_03406.
Step 2: 1,2-Diacyl-sn-glycerol => 1-Acylglycerol. 1,2-Diacyl-sn-glycerol + H2O <=> 1-Acylglycerol + Fatty acid (R02687, EC 3.1.1.3). Catalysed by triacylglycerol lipase: BJAB0868_03406.
Step 3: 1-Acylglycerol => Glycerol. Reaction R01351.

[Further reactions]
sn-Glycerol 3-phosphate => 1-Acyl-sn-glycerol 3-phosphate. sn-Glycerol 3-phosphate + Acyl-CoA <=> 1-Acyl-sn-glycerol 3-phosphate + CoA (R00851, EC 2.3.1.15). Catalysed by glycerol-3-phosphate O-acyltransferase: BJAB0868_03335.
1,2-Diacyl-sn-glycerol => Triacylglycerol. Triacylglycerol + CoA <=> 1,2-Diacyl-sn-glycerol + Acyl-CoA (R02251, EC 2.3.1.20). Catalysed by wax synthase / diacylglycerol O-acyltransferase: BJAB0868_03068.
Glycerol => sn-Glycerol 3-phosphate. ATP + Glycerol <=> ADP + sn-Glycerol 3-phosphate (R00847, EC 2.7.1.30). Catalysed by glycerol kinase: BJAB0868_02890.
1,2-Diacyl-sn-glycerol => Phosphatidate. ATP + 1,2-Diacyl-sn-glycerol <=> ADP + Phosphatidate (R02240, EC 2.7.1.107). Catalysed by diacylglycerol kinase (ATP): BJAB0868_02878.
D-Glyceraldehyde <=> D-Glycerate. D-Glyceraldehyde + NAD+ + H2O <=> D-Glycerate + NADH + H+ (R01752, EC 1.2.1.3). Catalysed by aldehyde dehydrogenase (NAD+): BJAB0868_02649.
D-Glycerate => 2-Phospho-D-glycerate. D-Glycerate + ATP <=> 2-Phospho-D-glycerate + ADP (R08572, EC 2.7.1.165). Catalysed by glycerate 2-kinase: BJAB0868_02858.
Glycerol <=> D-Glyceraldehyde. Glycerol + NADP+ <=> D-Glyceraldehyde + NADPH + H+ (R01041, EC 1.1.1.2). Catalysed by alcohol dehydrogenase (NADP+): BJAB0868_02014.
